Cyanoamino acid metabolism - Xanthomonas oryzae pv. oryzicola CFBP7342
KEGG pathway xoz00460
Organism: Xanthomonas oryzae pv. oryzicola CFBP7342 (Prokaryotes > Bacteria > other Gammaproteobacteria > Xanthomonas)
Derived from the reference map by orthology, which does not show that the pathway is active here.
Only part of this genome's gene assignments is listed here.
Class: Metabolism > Metabolism of other amino acids

## Reactions
  L-Asparagine => L-Aspartate. L-Asparagine + H2O <=> L-Aspartate + Ammonia (R00485, EC 3.5.1.1). Catalysed by L-asparaginase: BE73_19480.
  3-Cyano-L-alanine => gamma-Glutamyl-beta-cyanoalanine. 3-Cyano-L-alanine + L-Glutamate <=> gamma-Glutamyl-beta-cyanoalanine + H2O (R03970, EC 2.3.2.2). Catalysed by gamma-glutamyltranspeptidase / glutathione hydrolase: BE73_09095.
  3-Aminopropiononitrile => gamma-Glutamyl-beta-aminopropiononitrile. 3-Aminopropiononitrile + L-Glutamate <=> gamma-Glutamyl-beta-aminopropiononitrile + H2O (R03971, EC 2.3.2.2). Catalysed by gamma-glutamyltranspeptidase / glutathione hydrolase: BE73_09095.
  Dhurrin => (S)-4-Hydroxymandelonitrile. Dhurrin + H2O <=> (S)-4-Hydroxymandelonitrile + beta-D-Glucose (R10035, EC 3.2.1.21). Catalysed by beta-glucosidase: BE73_01150, BE73_06510, BE73_07565, BE73_10345, BE73_21620.
  Glycine <=> L-Serine. 5,10-Methylenetetrahydrofolate + Glycine + H2O <=> Tetrahydrofolate + L-Serine (R00945, EC 2.1.2.1). Catalysed by glycine hydroxymethyltransferase: glyA (BE73_20360).
  Prunasin => Mandelonitrile. Prunasin + H2O <=> Mandelonitrile + D-Glucose (R02558, EC 3.2.1.21). Catalysed by beta-glucosidase: BE73_01150, BE73_06510, BE73_07565, BE73_10345, BE73_21620.
  Amygdalin => Prunasin. Prunasin + D-Glucose <=> Amygdalin + H2O (R02985, EC 3.2.1.21). Catalysed by beta-glucosidase: BE73_01150, BE73_06510, BE73_07565, BE73_10345, BE73_21620.
  Lotaustralin => (2R)-2-Hydroxy-2-methylbutanenitrile. Lotaustralin + H2O <=> (2R)-2-Hydroxy-2-methylbutanenitrile + beta-D-Glucose (R10039, EC 3.2.1.21). Catalysed by beta-glucosidase: BE73_01150, BE73_06510, BE73_07565, BE73_10345, BE73_21620.
  Linamarin => Acetone cyanohydrin. Linamarin + H2O <=> Acetone cyanohydrin + beta-D-Glucose (R10040, EC 3.2.1.21). Catalysed by beta-glucosidase: BE73_01150, BE73_06510, BE73_07565, BE73_10345, BE73_21620.
